One subsystem of EMBL GEMs Salmonella enterica subsp enterica serovar Typhimurium str LT2, a genome-scale metabolic model of Salmonella enterica subsp enterica serovar Typhimurium str LT2: 13 reactions and 19 genes.
The model file names no subsystems; reactions are grouped by the subsystem or pathway that their identifiers have in BiGG, VMH, KEGG or MetaCyc, so a group may be only a fragment of its pathway.

1. D-serine dehydrogenase
   NADP+ + D-Serine <=> 2-Aminomalonate semialdehyde + H+ + NADPH  (cytosol)
   Genes: NP_460471.1

2. L-serine dehydrogenase, EC 1.1.1.276
   NADP+ + L-Serine <=> 2-Aminomalonate semialdehyde + H+ + NADPH  (cytosol)
   Genes: NP_460471.1

3. Glycerate kinase, EC 2.7.1.31
   ATP + (R)-Glycerate => D-Glycerate 2-phosphate + ADP + H+  (cytosol)
   Genes: NP_461880.1 or NP_462160.1

4. Phosphoglycerate dehydrogenase, EC 1.1.1.95
   3-Phospho-D-glycerate + NAD+ => 3-Phosphohydroxypyruvate + H+ + NADH  (cytosol)
   Genes: NP_461978.1

5. Phosphoserine transaminase, EC 2.6.1.52
   3-Phosphohydroxypyruvate + L-Glutamate => 2-Oxoglutarate + O-Phospho-L-serine  (cytosol)
   Genes: NP_459952.1

6. Phosphoserine phosphatase (L-serine), EC 3.1.3.3
   H2O + O-Phospho-L-serine => Phosphate + L-Serine  (cytosol)
   Genes: NP_461142.1 or NP_462399.1 or NP_463434.1

7. Glycine hydroxymethyltransferase, reversible, EC 2.1.2.1
   L-Serine + 5,6,7,8-Tetrahydrofolate <=> Glycine + H2O + 5,10-Methylenetetrahydrofolate  (cytosol)
   Genes: NP_461490.1

8. Glycine C-acetyltransferase, EC 2.3.1.37
   Acetyl-CoA + Glycine <=> L-2-Amino-3-oxobutanoate + CoA  (cytosol)
   Genes: NP_462609.1

9. L-serine deaminase, EC 4.3.1.19
   L-Serine => Ammonium + Pyruvate  (cytosol)
   Genes: NP_460782.1 or NP_461141.1 or NP_461891.2 or NP_462154.1 or NP_462796.1 or (NP_460782.1 and NP_461891.2)

10. Phospho-L-serine phosphatase (periplasmic), EC 3.1.3.3
   H2O + O-Phospho-L-serine => Phosphate + L-Serine  (periplasm)
   Genes: NP_463114.1

11. Sarcosine oxidase, EC 1.5.3.1
   H2O + O2 + Sarcosine => Formaldehyde + Glycine + Hydrogen peroxide  (cytosol)
   Genes: NP_460131.1

12. D-serine deaminase, EC 4.3.1.18
   D-Serine => Ammonium + Pyruvate  (cytosol)
   Genes: NP_462703.1

13. L-threonine dehydrogenase, EC 1.1.1.103
   NAD+ + L-Threonine => L-2-Amino-3-oxobutanoate + H+ + NADH  (cytosol)
   Genes: NP_462608.1

Subsystem: Glycine and Serine Metabolism